# Lysine biosynthesis - Nitratiruptor sp. YY08-10
KEGG pathway nih00300
Organism: Nitratiruptor sp. YY08-10 (Prokaryotes > Bacteria > Campylobacterota > Nitratiruptor)
The steps and any description are KEGG's general ones. This genome's genes are matched to them by orthology.
Only part of this genome's gene assignments is listed here.
Class: Metabolism > Amino acid metabolism

Reactions:
- N-Succinyl-LL-2,6-diaminoheptanedioate => LL-2,6-Diaminoheptanedioate. N-Succinyl-LL-2,6-diaminoheptanedioate + H2O <=> Succinate + LL-2,6-Diaminoheptanedioate (R02734, EC 3.5.1.18). Catalysed by succinyl-diaminopimelate desuccinylase: NitYY0810_C1324.
- meso-2,6-Diaminoheptanedioate => UDP-N-acetylmuramoyl-L-alanyl-gamma-D-glutamyl-meso-2,6-diaminopimelate. ATP + UDP-N-acetylmuramoyl-L-alanyl-D-glutamate + meso-2,6-Diaminoheptanedioate <=> ADP + Orthophosphate + UDP-N-acetylmuramoyl-L-alanyl-gamma-D-glutamyl-meso-2,6-diaminopimelate (R02788, EC 6.3.2.13). Catalysed by UDP-N-acetylmuramoyl-L-alanyl-D-glutamate--2,6-diaminopimelate ligase: NitYY0810_C0266.
- UDP-N-acetylmuramoyl-L-alanyl-gamma-D-glutamyl-meso-2,6-diaminopimelate => UDP-N-acetylmuramoyl-L-alanyl-D-glutamyl-6-carboxy-L-lysyl-D-alanyl-D-alanine. ATP + UDP-N-acetylmuramoyl-L-alanyl-gamma-D-glutamyl-meso-2,6-diaminopimelate + D-Alanyl-D-alanine <=> ADP + Orthophosphate + UDP-N-acetylmuramoyl-L-alanyl-D-glutamyl-6-carboxy-L-lysyl-D-alanyl-D-alanine (R04617, EC 6.3.2.10). Catalysed by UDP-N-acetylmuramoyl-tripeptide--D-alanyl-D-alanine ligase: NitYY0810_C0951.

Modules complete in this genome:
- Lysine biosynthesis, succinyl-DAP pathway, aspartate => lysine (M00016)
